Histidine metabolism in Afipia carboxidovorans OM5
Subsystem of KBase model GCF_000218565.1, a genome-scale metabolic model of Afipia carboxidovorans OM5. It holds 12 reactions and 16 genes.
The model file names no subsystems; reactions are grouped by the subsystem or pathway that their identifiers have in BiGG, VMH, KEGG or MetaCyc, so a group may be only a fragment of its pathway.

1. 5-Amino-2-oxopentanoate:2-oxoglutarate aminotransferase (rxn02320_c0), EC 2.6.1.9
   2-Oxoglutarate + L-histidinol-phosphate ⇌ L-Glutamate + imidazole acetol-phosphate  (cytosol)
   Genes: OCA5_RS15940
   KEGG R03243

2. N-Formyl-L-glutamate amidohydrolase (rxn00375_c0), EC 3.5.1.68
   H2O + N-Formyl-L-glutamate ⇌ L-Glutamate + Formate  (cytosol)
   Genes: OCA5_RS15105
   KEGG R00525

3. 1-(5-phospho-D-ribosyl)-ATP:diphosphate phospho-alpha-D-ribosyl-transferase (rxn00789_c0), EC 2.4.2.17
   ATP + PRPP → PPi + H+ + Phosphoribosyl-ATP  (cytosol)
   Genes: OCA5_RS04305 or OCA5_RS04310
   KEGG R01071

4. Phosphoribosyl-ATP pyrophosphohydrolase (rxn02834_c0), EC 3.6.1.31
   H2O + Phosphoribosyl-ATP → PPi + 2 H+ + Phosphoribosyl-AMP  (cytosol)
   Genes: OCA5_RS00660 and OCA5_RS11950
   KEGG R04035

5. 1-(5-phospho-D-ribosyl)-AMP 1,6-hydrolase (rxn02835_c0), EC 3.5.4.19
   H2O + Phosphoribosyl-AMP ⇌ phosphoribosylformiminoaicar-phosphate  (cytosol)
   Genes: OCA5_RS00660 and OCA5_RS11950
   KEGG R04037

6. N-(5'-Phospho-D-ribosylformimino)-5-amino-1- (5''-phospho-D-ribosyl)-4-imidazolecarboxamide ketol-isomerase (rxn03175_c0), EC 5.3.1.16
   H+ + phosphoribosylformiminoaicar-phosphate ⇌ phosphoribulosylformimino-AICAR-phosphate  (cytosol)
   Genes: OCA5_RS00670
   KEGG R04640

7. Imidazole-glycerol-3-phosphate synthase (rxn03135_c0), EC 2.4.2.-, 4.1.3.-, 4.3.2.10
   L-Glutamine + phosphoribulosylformimino-AICAR-phosphate → L-Glutamate + 2 H+ + D-erythro-imidazol-glycerol-phosphate + AICAR  (cytosol)
   Genes: OCA5_RS00665 and OCA5_RS00675
   KEGG R04558

8. D-erythro-1-(Imidazol-4-yl)glycerol 3-phosphate hydro-lyase (rxn02473_c0), EC 4.2.1.19
   D-erythro-imidazol-glycerol-phosphate → H2O + imidazole acetol-phosphate  (cytosol)
   Genes: OCA5_RS00685
   KEGG R03457

9. L-Histidinol-phosphate phosphohydrolase (rxn02160_c0), EC 3.1.3.15
   H2O + L-histidinol-phosphate → Phosphate + L-Histidinol  (cytosol)
   Genes: OCA5_RS15110
   KEGG R03013

10. L-Histidinol:NAD+ oxidoreductase (rxn02159_c0), EC 1.1.1.23
   NAD + L-Histidinol ⇌ NADH + H+ + L-Histidinal  (cytosol)
   Genes: OCA5_RS16155
   KEGG R03012

11. L-Histidinal:NAD+ oxidoreductase (rxn00863_c0), EC 1.1.1.23
   H2O + NAD + L-Histidinal → NADH + 2 H+ + L-Histidine  (cytosol)
   Genes: OCA5_RS16155
   KEGG R01163

12. Imidazole acetaldehyde:NAD+ oxidoreductase (rxn02853_c0), EC 1.2.1.3
   H2O + NAD + Imidazole acetaldehyde → NADH + 2 H+ + 4-Imidazoleacetate  (cytosol)
   Genes: OCA5_RS14420 and OCA5_RS05190 and OCA5_RS06730 and OCA5_RS04810
   KEGG R04065

Genes: OCA5_RS15940, OCA5_RS04305, OCA5_RS04310, OCA5_RS15110, OCA5_RS16155, OCA5_RS15105, OCA5_RS00660, OCA5_RS11950, OCA5_RS00670, OCA5_RS00665, OCA5_RS00675, OCA5_RS14420, OCA5_RS05190, OCA5_RS06730, OCA5_RS04810, OCA5_RS00685